One subsystem of 699037.5 (emmamglass/PATHGENN), a genome-scale metabolic model of Clostridioides difficile M68: 6 reactions and 3 genes.
The model file names no subsystems; reactions are grouped by the subsystem or pathway that their identifiers have in BiGG, VMH, KEGG or MetaCyc, so a group may be only a fragment of its pathway.
Gene identifiers with a prefix, such as psyt:DSAG12_01122, appear to be sequence matches in KEGG and can belong to other species.

1. Isovaleryl-Coa Dehydrogenase, EC 1.3.8.4, 1.3.99.10, 1.3.99.3
   Isovaleryl-CoA + FAD <=> Dimethylacryloyl-CoA + FADH2  (cytosol)
   Genes: psyt:DSAG12_01122

2. (S)-Methylmalonate semialdehyde:NAD+ oxidoreductase, EC 1.2.1.3
   3-Oxo-2-methylpropanoate + H2O + NAD <=> Methylmalonate + NADH + 2 H+  (cytosol)
   Genes: cdc:CD196_2070

3. 3-methyl-2-oxobutanoate dehydrogenase, 4-Methyl-2-oxopentanoate transforming, EC 1.2.4.4
   TPP + 4MOP + H+ <=> 3-Methyl-1-hydroxybutyl-TPP + CO2  (cytosol)
   Genes: vbs:EGM51_15505

4. 3-methyl-2-oxobutanoate dehydrogenase, 3-Methyl-2-oxopentanoate transforming, EC 1.2.4.4
   3MOP + TPP + H+ <=> 2-Methyl-1-hydroxybutyl-TPP + CO2  (cytosol)
   Genes: vbs:EGM51_15505

5. 3-methyl-2-oxobutanoate dehydrogenase, 2-Methyl-1-hydroxypropyl-ThPP transforming, EC 1.2.4.4
   2-Methyl-1-hydroxypropyl-TPP + Lipoamide <=> TPP + S-(2-Methylpropionyl)-dihydrolipoamide  (cytosol)
   Genes: vbs:EGM51_15505

6. 3-methyl-2-oxobutanoate dehydrogenase, EC 1.2.4.4
   TPP + H+ + 3-Methyl-2-oxobutanoate <=> CO2 + 2-Methyl-1-hydroxypropyl-TPP  (cytosol)
   Genes: vbs:EGM51_15505

Genes: vbs:EGM51_15505, psyt:DSAG12_01122, cdc:CD196_2070

Subsystem: Valine, leucine and isoleucine degradation